Cofactor and Prosthetic Group Biosynthesis in Filifactor alocis ATCC 35896
Subsystem of KBase model GCF_000163895.2, a genome-scale metabolic model of Filifactor alocis ATCC 35896. It holds 5 reactions and 4 genes.
The model file names no subsystems; reactions are grouped by the subsystem or pathway that their identifiers have in BiGG, VMH, KEGG or MetaCyc, so a group may be only a fragment of its pathway.

1. Biotin synthase (rxn08180_c0), EC 2.8.1.6
   S-Adenosyl-L-methionine + S + Dethiobiotin -> L-Methionine + H+ + BIOT + 5'-Deoxyadenosine  (cytosol)
   Genes: bioB

2. 2C-methyl-D-erythritol 2,4 cyclodiphosphate dehydratase (rxn05293_c0)
   NADH + H+ + 2-C-methyl-D-erythritol2-4-cyclodiphosphate -> H2O + NAD + 1-Hydroxy-2-methyl-2-butenyl 4-diphosphate  (cytosol)
   Genes: ispG

3. thiazole phosphate synthesis (rxn09310_c0)
   ATP + L-Tyrosine + L-Cysteine + 1-deoxy-D-xylulose5-phosphate -> H2O + CO2 + PPi + AMP + L-Alanine + 2 H+ + 4-Methyl-5--2-phosphoethyl-thiazole + 4-Hydroxy-benzylalcohol  (cytosol)
   Genes: HMPREF0389_RS01730 and nifS

4. protoporphyrinogen oxidase (anaerobic) (rxn09180_c0), EC 1.3.3.4
   3 Fumarate + ProtoporphyrinogenIX -> 3 Succinate + Protoporphyrin  (cytosol)

5. S-adenosylmethione:2-demethylmenaquinone methyltransferase (rxn10094_c0)
   S-Adenosyl-L-methionine + 2-Demethylmenaquinone 8 -> S-Adenosyl-homocysteine + H+ + Menaquinone 8  (cytosol)